Nitrogen metabolism in Escherichia coli O104 H4 str LB226692
Subsystem of AGORA2 Escherichia coli O104 H4 str LB226692, a genome-scale metabolic model of Escherichia coli O104 H4 str LB226692, version 2.01. It holds 6 reactions and 3 genes.

1. carbamate hydro-lyase, EC 4.2.1.104
   Cyanate + Water => Carbamate  (cytosol)
   Genes: Escherichia_coli_O104_H4_str_LB226692__.RAST.CDS.279

2. carbamate hydro-lyase, EC 4.2.1.104
   Carbamate + 2 proton <=> Carbon dioxide + Ammonium  (cytosol)
   Genes: Escherichia_coli_O104_H4_str_LB226692__.RAST.CDS.279

3. Cyanate C-N-lyase
   Cyanate + proton + Bicarbonate <=> Carbamate + Carbon dioxide  (cytosol)
   Genes: Escherichia_coli_O104_H4_str_LB226692__.RAST.CDS.279

4. nitric oxide dioxygenase, EC 1.14.12.17
   Nicotinamide adenine dinucleotide - reduced + 2 Nitric oxide + 2 O2 => proton + Nicotinamide adenine dinucleotide + 2 Nitrate  (cytosol)
   Genes: 1040638.5.2871_88.peg

5. nitric oxide dioxygenase, EC 1.14.12.17
   Nicotinamide adenine dinucleotide phosphate - reduced + 2 Nitric oxide + 2 O2 => proton + Nicotinamide adenine dinucleotide phosphate + 2 Nitrate  (cytosol)
   Genes: 1040638.5.2871_88.peg

6. Ureidoglycolate hydrolase, EC 3.5.3.19
   Water + 2 proton + (-)-Ureidoglycolate => Carbon dioxide + glyoxylate + 2 Ammonium  (cytosol)
   Genes: Escherichia_coli_O104_H4_str_LB226692__.RAST.CDS.110

Genes: Escherichia_coli_O104_H4_str_LB226692__.RAST.CDS.279, 1040638.5.2871_88.peg, Escherichia_coli_O104_H4_str_LB226692__.RAST.CDS.110